Lactobacillus rhamnosus strain 893_LRHA (Tjmoutinho/Lactobacillus): Porphyrin and chlorophyll metabolism
Organism: Lacticaseibacillus rhamnosus
14 reactions and 3 genes.
The model file names no subsystems; reactions are grouped by the subsystem or pathway that their identifiers have in BiGG, VMH, KEGG or MetaCyc, so a group may be only a fragment of its pathway.

1. L-Glutamate:tRNA(Glu) ligase (AMP-forming) (rxn06937_c), EC 6.1.1.17, 6.1.1.24
   ATP + L-Glutamate + tRNA-Glu -> PPi + AMP + H+ + L-Glutamyl-tRNA-Glu  (cytosol)
   Genes: 47715__SBML_DOTqSBML_DOT__peg_._593

2. Coproporphyrinogen:oxygen oxidoreductase(decarboxylating) (rxn02303_c), EC 1.3.3.3
   O2 + 2 H+ + CoproporphyrinogenIII <-> 2 H2O + 2 CO2 + ProtoporphyrinogenIX  (cytosol)
   Genes: 47715__SBML_DOTqSBML_DOT__peg_._119

3. protoheme ferro-lyase (protoporphyrin-forming) (rxn00224_c), EC 4.99.1.1
   Protoporphyrin + Fe2+ <-> Heme + 2 H+  (cytosol)
   Genes: 47715__SBML_DOTqSBML_DOT__peg_._1505

4. ATP:cobinamide Cobeta-adenosyltransferase (rxn05029_c), EC 2.5.1.17
   ATP + H+ + Cobinamide -> Triphosphate + Adenosyl cobinamide  (cytosol)

5. Adenosyl cobinamide kinase (rxn03536_c), EC 2.7.1.156
   ATP + Adenosyl cobinamide -> ADP + H+ + Adenosyl cobinamide phosphate  (cytosol)

6. Adenosyl cobinamide phosphate guanyltransferase (rxn03537_c), EC 2.7.7.62
   GTP + Adenosyl cobinamide phosphate -> PPi + H+ + Adenosylcobinamide-GDP  (cytosol)

7. Adenosylcobalamin 5'-phosphate synthase (rxn03538_c), EC 2.7.8.26
   alpha-Ribazole + Adenosylcobinamide-GDP -> H+ + GMP + Calomide  (cytosol)

8. Nicotinate-nucleotide:dimethylbenzimidazole phospho-D-ribosyltransferase (rxn02897_c), EC 2.4.2.21
   Nicotinate ribonucleotide + Dimethylbenzimidazole -> H+ + Niacin + alpha-Ribazole 5'-phosphate  (cytosol)

9. alpha-ribazole 5-phosphate phosphatase (rxn03150_c), EC 3.1.3.73
   H2O + alpha-Ribazole 5'-phosphate -> Phosphate + alpha-Ribazole  (cytosol)

10. Protoporphyrinogen-IX:oxygen oxidoreductase (rxn02304_c), EC 1.3.3.4
   6 H2O + 2 Protoporphyrin -> 3 O2 + 2 ProtoporphyrinogenIX  (cytosol)

11. Uroporphyrinogen-III carboxy-lyase (rxn02288_c), EC 4.1.1.37
   4 CO2 + CoproporphyrinogenIII -> 4 H+ + UroporphyrinogenIII  (cytosol)

12. S-Adenosyl-L-methionine:uroporphyrin-III C-methyltransferase (rxn02287_c), EC 2.1.1.107
   2 S-Adenosyl-L-methionine + UroporphyrinogenIII -> 2 S-Adenosyl-homocysteine + H+ + Precorrin 2  (cytosol)

13. S-Adenosyl-L-methionine:uroporphyrin-III C-methyltransferase (rxn02774_c), EC 1.3.1.76
   NAD + Precorrin 2 -> NADH + 2 H+ + Sirohydrochlorin  (cytosol)

14. S-Adenosyl-L-methionine:uroporphyrin-III C-methyltransferase (rxn02056_c), EC 4.99.1.4
   Sirohydrochlorin + Fe2+ -> 2 H+ + Siroheme  (cytosol)